One subsystem of Path2Models BMID000000141560, a genome-scale metabolic model of Bacillus anthracis (strain CDC 684 / NRRL 3495): 26 reactions and 56 genes.
The model assigns no subsystems; reactions are grouped by the KEGG pathway of their KEGG reaction, so a group may be only a fragment of its pathway. Arrows are two-way because the pipeline did not curate directions.

1. Succinate:CoA ligase (ADP-forming), EC 6.2.1.4, 6.2.1.5
   ADP + phosphate + succinyl-CoA(5-) <=> CoA + succinate(2-) + ATP  (intracellular)
   Genes: BAMEG_0658 or BAMEG_0659

2. Succinate:(acceptor) oxidoreductase, EC 1.3.5.1, 1.3.99.1
   H(+) + succinate(2-) + FAD <=> H(+) + FADH2 + fumarate(2-)  (intracellular)
   Genes: BAMEG_4787 or BAMEG_4788 or BAMEG_4789

3. (S)-malate hydro-lyase (fumarate-forming), EC 4.2.1.2
   H2O + fumarate(2-) <=> (S)-malate  (intracellular)
   Genes: BAMEG_0494 or BAMEG_2822

4. (S)-malate:NAD+ oxidoreductase, EC 1.1.1.299, 1.1.1.37, 1.1.1.38
   H(+) + NADH(2-) + oxaloacetate <=> NAD(+) + (S)-malate  (intracellular)
   Genes: BAMEG_4868

5. succinyl-CoA:malate CoA-transferase, EC 2.8.3.-
   succinyl-CoA(5-) + (S)-malate <=> (S)-malyl-CoA + succinate(2-)  (intracellular)
   Genes: BAMEG_0658 or BAMEG_0659

6. (S)-3-Hydroxybutanoyl-CoA:NAD+ oxidoreductase, EC 1.1.1.157, 1.1.1.211, 1.1.1.35
   H(+) + NADH(2-) + acetoacetyl-CoA(4-) <=> (S)-3-hydroxybutanoyl-CoA(4-) + NAD(+)  (intracellular)
   Genes: BAMEG_5303 or BAMEG_5632

7. (S)-3-Hydroxybutanoyl-CoA hydro-lyase, EC 4.2.1.-, 4.2.1.116, 4.2.1.17, 4.2.1.55
   H2O + crotonoyl-CoA(4-) <=> (S)-3-hydroxybutanoyl-CoA(4-)  (intracellular)
   Genes: BAMEG_4795

8. isocitrate hydro-lyase (cis-aconitate-forming), EC 4.2.1.3
   H2O + cis-aconitate(3-) <=> isocitrate(3-)  (intracellular)
   Genes: BAMEG_0957

9. Isocitrate:NADP+ oxidoreductase (decarboxylating), EC 1.1.1.42
   CO(2) + 2-oxoglutarate + NADPH <=> NADP(+) + isocitrate(3-)  (intracellular)
   Genes: BAMEG_4869

10. 3-oxopropanoate:NADP+ oxidoreductase (CoA-malonylating), EC 1.2.1.-, 1.2.1.18, 1.2.1.75
   H(+) + malonyl-CoA(5-) + NADPH <=> CoA + 3-oxopropanoate + NADP(+)  (intracellular)
   Genes: BAMEG_2089 or BAMEG_2246

11. 5,10-methylenetetrahydrofolate:NADP+ oxidoreductase, EC 1.5.1.5
   (6R)-5,10-methylenetetrahydrofolate + NADP(+) <=> (6R)-5,10-methenyltetrahydrofolate + NADPH  (intracellular)
   Genes: BAMEG_4440

12. 5,10-Methenyltetrahydrofolate 5-hydrolase (decyclizing), EC 3.5.4.9, 6.3.4.3
   H2O + (6R)-5,10-methenyltetrahydrofolate <=> H(+) + 10-formyltetrahydrofolate(2-)  (intracellular)
   Genes: BAMEG_4440

13. Formate:tetrahydrofolate ligase (ADP-forming), EC 3.5.4.9, 6.3.4.3
   ATP + formate + (6S)-5,6,7,8-tetrahydrofolate <=> 10-formyltetrahydrofolate(2-) + ADP + phosphate  (intracellular)
   Genes: BAMEG_2484 or BAMEG_0355 or BAMEG_0356

14. formate:NADP+ oxidoreductase, EC 1.2.1.2, 1.2.1.43
   formate + NADP(+) <=> CO(2) + NADPH  (intracellular)
   Genes: BAMEG_1002 or BAMEG_3997

15. 2-oxoglutarate:ferredoxin oxidoreductase (decarboxylating), EC 1.2.7.3
   2 H(+) + CO(2) + 2 reduced ferredoxin + succinyl-CoA(5-) <=> CoA + 2 oxidized ferredoxin + 2-oxoglutarate  (intracellular)
   Genes: BAMEG_0721 or BAMEG_0722 or BAMEG_1823 or BAMEG_3322 or BAMEG_3323 or BAMEG_4222 or BAMEG_4422

16. pyruvate:ferredoxin 2-oxidoreductase (CoA-acetylating), EC 1.2.7.-, 1.2.7.1
   H(+) + CO(2) + reduced ferredoxin + acetyl-CoA(4-) <=> CoA + oxidized ferredoxin + pyruvate  (intracellular)
   Genes: BAMEG_1820 or BAMEG_1821 or BAMEG_1822 or BAMEG_1823 or BAMEG_4097 or BAMEG_4222 or BAMEG_4223 or BAMEG_4224 or BAMEG_4225 or BAMEG_4422

17. Pyruvate:carbon-dioxide ligase (ADP-forming), EC 6.4.1.1
   pyruvate + ATP + bicarbonate <=> H(+) + oxaloacetate + ADP + phosphate  (intracellular)
   Genes: BAMEG_4200

18. acetyl-CoA:oxaloacetate C-acetyltransferase [(pro-S)-carboxymethyl-forming, ADP-phosphorylating], EC 2.3.3.8, 4.1.3.6
   CoA + citrate + ATP <=> acetyl-CoA(4-) + oxaloacetate + ADP + phosphate  (intracellular)
   Genes: BAMEG_2252 or BAMEG_4870

19. Acetate:CoA ligase (AMP-forming), EC 6.2.1.1
   diphosphate(3-) + AMP + acetyl-CoA(4-) <=> CoA + acetate + ATP  (intracellular)
   Genes: BAMEG_2047 or BAMEG_4928 or BAMEG_4947

20. ATP:acetate phosphotransferase, EC 2.7.2.1, 2.7.2.15
   acetyl phosphate(2-) + ADP <=> acetate + ATP  (intracellular)
   Genes: BAMEG_4920

21. Acetyl-CoA:acetyl-CoA C-acetyltransferase, EC 2.3.1.16, 2.3.1.9
   CoA + acetoacetyl-CoA(4-) <=> 2 acetyl-CoA(4-)  (intracellular)
   Genes: BAMEG_0946 or BAMEG_4280 or BAMEG_5633

22. acetyl-CoA:phosphate acetyltransferase, EC 2.3.1.8
   CoA + acetyl phosphate(2-) <=> acetyl-CoA(4-) + phosphate  (intracellular)
   Genes: BAMEG_5681

23. Acetyl-CoA:carbon-dioxide ligase (ADP-forming), EC 6.4.1.2
   H(+) + malonyl-CoA(5-) + ADP + phosphate <=> acetyl-CoA(4-) + ATP + bicarbonate  (intracellular)
   Genes: BAMEG_2051 or BAMEG_2052 or BAMEG_4443 or BAMEG_4444 or BAMEG_4876 or BAMEG_4877

24. phosphate:oxaloacetate carboxy-lyase (adding phosphate;phosphoenolpyruvate-forming), EC 4.1.1.31
   H(+) + oxaloacetate + phosphate <=> CO(2) + H2O + phosphoenolpyruvate  (intracellular)
   Genes: BAMEG_5056

25. ATP:pyruvate,water phosphotransferase, EC 2.7.9.2
   H2O + pyruvate + ATP <=> 2 H(+) + AMP + phosphoenolpyruvate + phosphate  (intracellular)
   Genes: BAMEG_1494 or BAMEG_1243 or BAMEG_4874

26. citrate hydro-lyase (cis-aconitate-forming), EC 4.2.1.3, 4.2.1.4
   H2O + cis-aconitate(3-) <=> citrate  (intracellular)
   Genes: BAMEG_0957

Subsystem: Carbon fixation pathways in prokaryotes